A KEGG organism pathway
Organism: Arsenophonus endosymbiont of Aphis craccivora (Prokaryotes > Bacteria > Enterobacteria > Arsenophonus)
Genes are placed on KEGG's reference pathway by orthology. The organism may not use every step.

## Reaction sequence 1
1) Phosphoenolpyruvate + D-Erythrose 4-phosphate => 2-Dehydro-3-deoxy-D-arabino-heptonate 7-phosphate. Phosphoenolpyruvate + D-Erythrose 4-phosphate + H2O <=> 2-Dehydro-3-deoxy-D-arabino-heptonate 7-phosphate + Orthophosphate (R01826, EC 2.5.1.54). Catalysed by 3-deoxy-7-phosphoheptulonate synthase: E3U36_11220.
2) 2-Dehydro-3-deoxy-D-arabino-heptonate 7-phosphate => 3-Dehydroquinate. 2-Dehydro-3-deoxy-D-arabino-heptonate 7-phosphate <=> 3-Dehydroquinate + Orthophosphate (R03083, EC 4.2.3.4). Catalysed by 3-dehydroquinate synthase: aroB (E3U36_01045).
3) 3-Dehydroquinate => 3-Dehydroshikimate. 3-Dehydroquinate <=> 3-Dehydroshikimate + H2O (R03084, EC 4.2.1.10). Catalysed by 3-dehydroquinate dehydratase II: aroQ (E3U36_09420).
4) 3-Dehydroshikimate => Shikimate. Shikimate + NADP+ <=> 3-Dehydroshikimate + NADPH + H+ (R02413, EC 1.1.1.25). Catalysed by shikimate dehydrogenase: aroE (E3U36_01090).
5) Shikimate => Shikimate 3-phosphate. ATP + Shikimate <=> ADP + Shikimate 3-phosphate (R02412, EC 2.7.1.71). Catalysed by shikimate kinase: aroK (E3U36_01040), aroL (E3U36_01670).
6) Shikimate 3-phosphate => 5-O-(1-Carboxyvinyl)-3-phosphoshikimate. Phosphoenolpyruvate + Shikimate 3-phosphate <=> Orthophosphate + 5-O-(1-Carboxyvinyl)-3-phosphoshikimate (R03460, EC 2.5.1.19). Catalysed by 3-phosphoshikimate 1-carboxyvinyltransferase: aroA (E3U36_07380).
7) 5-O-(1-Carboxyvinyl)-3-phosphoshikimate => Chorismate. 5-O-(1-Carboxyvinyl)-3-phosphoshikimate <=> Chorismate + Orthophosphate (R01714, EC 4.2.3.5). Catalysed by chorismate synthase: aroC (E3U36_08165).

## Reaction sequence 2
1) Glycerone phosphate <=> D-Glyceraldehyde 3-phosphate. D-Glyceraldehyde 3-phosphate <=> Glycerone phosphate (R01015, EC 5.3.1.1). Catalysed by triosephosphate isomerase (TIM): tpiA (E3U36_04360).
2) D-Glyceraldehyde 3-phosphate <=> 3-Phospho-D-glyceroyl phosphate. D-Glyceraldehyde 3-phosphate + Orthophosphate + NAD+ <=> 3-Phospho-D-glyceroyl phosphate + NADH + H+ (R01061, EC 1.2.1.12). Catalysed by glyceraldehyde 3-phosphate dehydrogenase (phosphorylating): gapA (E3U36_10845).
3) 3-Phospho-D-glyceroyl phosphate <=> 3-Phospho-D-glycerate. ATP + 3-Phospho-D-glycerate <=> ADP + 3-Phospho-D-glyceroyl phosphate (R01512, EC 2.7.2.3). Catalysed by phosphoglycerate kinase: E3U36_05675.
4) 3-Phospho-D-glycerate <=> 2-Phospho-D-glycerate. 2-Phospho-D-glycerate <=> 3-Phospho-D-glycerate (R01518, EC 5.4.2.11). Catalysed by 2,3-bisphosphoglycerate-dependent phosphoglycerate mutase: gpmA (E3U36_03510); 2,3-bisphosphoglycerate-dependent phosphoglycerate mutase: gpmB (E3U36_01640).
5) 2-Phospho-D-glycerate <=> Phosphoenolpyruvate. 2-Phospho-D-glycerate <=> Phosphoenolpyruvate + H2O (R00658, EC 4.2.1.11). Catalysed by enolase 1/2/3: E3U36_11465.
6) Phosphoenolpyruvate => Pyruvate. ATP + Pyruvate <=> ADP + Phosphoenolpyruvate (R00200, EC 2.7.1.40). Catalysed by pyruvate kinase: pykF (E3U36_09650).

## Reaction sequence 3
1) D-Fructose 6-phosphate + D-Glyceraldehyde 3-phosphate <=> D-Erythrose 4-phosphate + D-Xylulose 5-phosphate (R01067, EC 2.2.1.1). Catalysed by transketolase: tkt (E3U36_05685).
2) D-Erythrose 4-phosphate + D-Fructose 6-phosphate <=> Sedoheptulose 7-phosphate + D-Glyceraldehyde 3-phosphate. Sedoheptulose 7-phosphate + D-Glyceraldehyde 3-phosphate <=> D-Erythrose 4-phosphate + D-Fructose 6-phosphate (R08575, EC 2.2.1.2). Catalysed by transaldolase: tal (E3U36_01590).
3) Sedoheptulose 7-phosphate + D-Glyceraldehyde 3-phosphate <=> D-Ribose 5-phosphate + D-Xylulose 5-phosphate (R01641, EC 2.2.1.1). Catalysed by transketolase: tkt.
4) D-Xylulose 5-phosphate <=> D-Ribulose 5-phosphate. D-Ribulose 5-phosphate <=> D-Xylulose 5-phosphate (R01529, EC 5.1.3.1). Catalysed by ribulose-phosphate 3-epimerase: E3U36_01060.
5) D-Ribulose 5-phosphate <=> D-Ribose 5-phosphate. D-Ribose 5-phosphate <=> D-Ribulose 5-phosphate (R01056, EC 5.3.1.6). Catalysed by ribose 5-phosphate isomerase A: rpiA (E3U36_05725).

## Reaction sequence 4
1) Chorismate <=> Prephenate (R01715, EC 5.4.99.5). Catalysed by chorismate mutase / prephenate dehydrogenase: tyrA (E3U36_00610).
2) Prephenate => 3-(4-Hydroxyphenyl)pyruvate. Prephenate + NAD+ <=> 3-(4-Hydroxyphenyl)pyruvate + CO2 + NADH + H+ (R01728, EC 1.3.1.12). Catalysed by chorismate mutase / prephenate dehydrogenase: tyrA.
3) 3-(4-Hydroxyphenyl)pyruvate => L-Tyrosine. L-Tyrosine + 2-Oxoglutarate <=> 3-(4-Hydroxyphenyl)pyruvate + L-Glutamate (R00734, EC 2.6.1.57). Catalysed by aromatic-amino-acid transaminase: E3U36_05800.

## Reaction sequence 5 (genes listed for only part of it)
1) L-Aspartate => 4-Phospho-L-aspartate. ATP + L-Aspartate <=> ADP + 4-Phospho-L-aspartate (R00480, EC 2.7.2.4). Catalysed by aspartate kinase: lysC (E3U36_05960).
2) 4-Phospho-L-aspartate => L-Aspartate 4-semialdehyde. L-Aspartate 4-semialdehyde + Orthophosphate + NADP+ <=> 4-Phospho-L-aspartate + NADPH + H+ (R02291, EC 1.2.1.11). Catalysed by aspartate-semialdehyde dehydrogenase: asd (E3U36_03905).
3) L-Aspartate 4-semialdehyde => (2S,4S)-4-Hydroxy-2,3,4,5-tetrahydrodipicolinate. L-Aspartate 4-semialdehyde + Pyruvate <=> (2S,4S)-4-Hydroxy-2,3,4,5-tetrahydrodipicolinate + H2O (R10147, EC 4.3.3.7). Catalysed by 4-hydroxy-tetrahydrodipicolinate synthase: dapA (E3U36_05345).
4) (2S,4S)-4-Hydroxy-2,3,4,5-tetrahydrodipicolinate => 2,3,4,5-Tetrahydrodipicolinate. 2,3,4,5-Tetrahydrodipicolinate + NAD+ + H2O <=> (2S,4S)-4-Hydroxy-2,3,4,5-tetrahydrodipicolinate + NADH + H+ (R04198, EC 1.17.1.8). Catalysed by 4-hydroxy-tetrahydrodipicolinate reductase: dapB (E3U36_11145). Alternatively: 2,3,4,5-Tetrahydrodipicolinate + NADP+ + H2O <=> (2S,4S)-4-Hydroxy-2,3,4,5-tetrahydrodipicolinate + NADPH + H+ (R04199, EC 1.17.1.8). Catalysed by 4-hydroxy-tetrahydrodipicolinate reductase: dapB.
5) 2,3,4,5-Tetrahydrodipicolinate => N-Succinyl-2-L-amino-6-oxoheptanedioate. Succinyl-CoA + 2,3,4,5-Tetrahydrodipicolinate + H2O <=> CoA + N-Succinyl-2-L-amino-6-oxoheptanedioate (R04365, EC 2.3.1.117). Catalysed by 2,3,4,5-tetrahydropyridine-2,6-dicarboxylate N-succinyltransferase: dapD (E3U36_11690).
6) N-Succinyl-2-L-amino-6-oxoheptanedioate => N-Succinyl-LL-2,6-diaminoheptanedioate. Reaction R04475. No gene is listed for this step.
7) N-Succinyl-LL-2,6-diaminoheptanedioate => LL-2,6-Diaminoheptanedioate. N-Succinyl-LL-2,6-diaminoheptanedioate + H2O <=> Succinate + LL-2,6-Diaminoheptanedioate (R02734, EC 3.5.1.18). Catalysed by succinyl-diaminopimelate desuccinylase: dapE (E3U36_05395).
8) LL-2,6-Diaminoheptanedioate <=> meso-2,6-Diaminoheptanedioate (R02735, EC 5.1.1.7). Catalysed by diaminopimelate epimerase: dapF (E3U36_04265).
9) meso-2,6-Diaminoheptanedioate => L-Lysine. meso-2,6-Diaminoheptanedioate <=> L-Lysine + CO2 (R00451, EC 4.1.1.20). Catalysed by diaminopimelate decarboxylase: E3U36_07085.

## Reaction sequence 6 (genes listed for only part of it)
1) Pyruvate => (S)-2-Acetolactate. (S)-2-Acetolactate + CO2 <=> 2 Pyruvate (R00226, EC 2.2.1.6). Catalysed by acetolactate synthase I/II/III large subunit: E3U36_03280, E3U36_04075; acetolactate synthase II small subunit: ilvM (E3U36_04080).
2) (S)-2-Acetolactate <=> 3-Hydroxy-3-methyl-2-oxobutanoic acid (R05071, EC 1.1.1.86). Catalysed by ketol-acid reductoisomerase: ilvC (E3U36_04105).
3) 3-Hydroxy-3-methyl-2-oxobutanoic acid => (R)-2,3-Dihydroxy-3-methylbutanoate. (R)-2,3-Dihydroxy-3-methylbutanoate + NADP+ <=> 3-Hydroxy-3-methyl-2-oxobutanoic acid + NADPH + H+ (R04440, EC 1.1.1.86). Catalysed by ketol-acid reductoisomerase: ilvC.
Alternative to steps 2-3: (S)-2-Acetolactate => (R)-2,3-Dihydroxy-3-methylbutanoate. (R)-2,3-Dihydroxy-3-methylbutanoate + NADP+ <=> (S)-2-Acetolactate + NADPH + H+ (R04439, EC 1.1.1.86). Catalysed by ketol-acid reductoisomerase: ilvC.
4) (R)-2,3-Dihydroxy-3-methylbutanoate => 3-Methyl-2-oxobutanoic acid. Reaction R04441. No gene is listed for this step.
5) 3-Methyl-2-oxobutanoic acid <=> L-Valine. Reaction R01214. No gene is listed for this step.
6) New starting compound: 2-Oxobutanoate => (S)-2-Aceto-2-hydroxybutanoate. Pyruvate + 2-Oxobutanoate <=> (S)-2-Aceto-2-hydroxybutanoate + CO2 (R08648, EC 2.2.1.6). Catalysed by acetolactate synthase I/II/III large subunit: E3U36_03280, E3U36_04075; acetolactate synthase II small subunit: ilvM.
7) (S)-2-Aceto-2-hydroxybutanoate <=> (R)-3-Hydroxy-3-methyl-2-oxopentanoate (R05069, EC 1.1.1.86). Catalysed by ketol-acid reductoisomerase: ilvC.
8) (R)-3-Hydroxy-3-methyl-2-oxopentanoate => (R)-2,3-Dihydroxy-3-methylpentanoate. (R)-2,3-Dihydroxy-3-methylpentanoate + NADP+ <=> (R)-3-Hydroxy-3-methyl-2-oxopentanoate + NADPH + H+ (R05068, EC 1.1.1.86). Catalysed by ketol-acid reductoisomerase: ilvC.
9) (R)-2,3-Dihydroxy-3-methylpentanoate => (S)-3-Methyl-2-oxopentanoic acid. Reaction R05070. No gene is listed for this step.
10) (S)-3-Methyl-2-oxopentanoic acid <=> L-Isoleucine. Reaction R02199. No gene is listed for this step.

## Reaction sequence 7 (genes listed for only part of it)
1) L-Methionine => S-Adenosyl-L-methionine. Orthophosphate + Diphosphate + S-Adenosyl-L-methionine <=> ATP + L-Methionine + H2O (R00177, EC 2.5.1.6). Catalysed by S-adenosylmethionine synthetase: metK (E3U36_04805).
2) S-Adenosyl-L-methionine => S-Adenosyl-L-homocysteine. Reaction R10404. No gene is listed for this step.
3) S-Adenosyl-L-homocysteine => S-Ribosyl-L-homocysteine. S-Adenosyl-L-homocysteine + H2O <=> S-Ribosyl-L-homocysteine + Adenine (R00194, EC 3.2.2.9). Catalysed by adenosylhomocysteine nucleosidase: mtnN (E3U36_11500).
4) S-Ribosyl-L-homocysteine => L-Homocysteine. S-Ribosyl-L-homocysteine <=> (S)-4,5-Dihydroxypentane-2,3-dione + L-Homocysteine (R01291, EC 4.4.1.21). Catalysed by S-ribosylhomocysteine lyase: luxS (E3U36_00560).
5) L-Homocysteine => L-Cystathionine. Reaction R10305. No gene is listed for this step.
6) L-Cystathionine => L-Cysteine. L-Cystathionine + H2O <=> L-Cysteine + Ammonia + 2-Oxobutanoate (R01001, EC 4.4.1.1). Catalysed by cystathionine gamma-lyase: E3U36_05615.

## Reaction sequence 8 (genes listed for only part of it)
1) 3-Phospho-D-glycerate <=> 3-Phosphonooxypyruvate. Reaction R01513. No gene is listed for this step.
2) 3-Phosphonooxypyruvate <=> O-Phospho-L-serine. O-Phospho-L-serine + 2-Oxoglutarate <=> 3-Phosphonooxypyruvate + L-Glutamate (R04173, EC 2.6.1.52). Catalysed by phosphoserine aminotransferase: serC (E3U36_07375).
3) O-Phospho-L-serine => L-Serine. O-Phospho-L-serine + H2O <=> L-Serine + Orthophosphate (R00582, EC 3.1.3.3). Catalysed by phosphoserine phosphatase: E3U36_06495.

## Reaction sequence 9 (genes listed for only part of it)
1) D-Ribulose 5-phosphate + Formaldehyde <=> D-arabino-Hex-3-ulose 6-phosphate. Reaction R05338. No gene is listed for this step.
2) D-arabino-Hex-3-ulose 6-phosphate <=> D-Fructose 6-phosphate. Reaction R05339. No gene is listed for this step.
3) D-Fructose 6-phosphate <=> D-Fructose 1,6-bisphosphate. ATP + D-Fructose 6-phosphate <=> ADP + D-Fructose 1,6-bisphosphate (R00756, EC 2.7.1.11). Catalysed by 6-phosphofructokinase 1: pfkA (E3U36_08565).
4) D-Fructose 1,6-bisphosphate <=> D-Glyceraldehyde 3-phosphate. D-Fructose 1,6-bisphosphate <=> Glycerone phosphate + D-Glyceraldehyde 3-phosphate (R01068, EC 4.1.2.13). Catalysed by fructose-bisphosphate aldolase, class II: fbaA (E3U36_05670).

## Further reactions
L-Homoserine => O-Phospho-L-homoserine. ATP + L-Homoserine <=> ADP + O-Phospho-L-homoserine (R01771, EC 2.7.1.39). Catalysed by homoserine kinase: thrB (E3U36_01610).
Chorismate => Anthranilate. Chorismate + Ammonia <=> Anthranilate + Pyruvate + H2O (R00985, EC 4.1.3.27). Catalysed by anthranilate synthase component II: E3U36_00090.
Chorismate => Anthranilate. Chorismate + L-Glutamine <=> Anthranilate + Pyruvate + L-Glutamate (R00986, EC 4.1.3.27). Catalysed by anthranilate synthase component II: E3U36_00090.
Anthranilate => N-(5-Phospho-D-ribosyl)anthranilate. N-(5-Phospho-D-ribosyl)anthranilate + Diphosphate <=> Anthranilate + 5-Phospho-alpha-D-ribose 1-diphosphate (R01073, EC 2.4.2.18). Catalysed by anthranilate phosphoribosyltransferase: trpD (E3U36_00095).
Indoleglycerol phosphate => L-Tryptophan. L-Serine + Indoleglycerol phosphate <=> L-Tryptophan + D-Glyceraldehyde 3-phosphate + H2O (R02722, EC 4.2.1.20). Catalysed by tryptophan synthase alpha chain: trpA (E3U36_00110).
(S)-1-Pyrroline-5-carboxylate => L-Proline. L-Proline + NADP+ <=> (S)-1-Pyrroline-5-carboxylate + NADPH + H+ (R01251, EC 1.5.1.2). Catalysed by pyrroline-5-carboxylate reductase: E3U36_08910.
Phenylpyruvate => L-Phenylalanine. L-Phenylalanine + 2-Oxoglutarate <=> Phenylpyruvate + L-Glutamate (R00694, EC 2.6.1.57). Catalysed by aromatic-amino-acid transaminase: E3U36_05800.
Prephenate => L-Arogenate. Oxaloacetate + L-Arogenate <=> L-Aspartate + Prephenate (R01731, EC 2.6.1.57). Catalysed by aromatic-amino-acid transaminase: E3U36_05800.
Isocitrate => 2-Oxoglutarate. Isocitrate + NADP+ <=> 2-Oxoglutarate + CO2 + NADPH + H+ (R00267, EC 1.1.1.42). Catalysed by isocitrate dehydrogenase: E3U36_09035.
O-Acetyl-L-serine + Hydrogen sulfide => L-Cysteine. O-Acetyl-L-serine + Hydrogen sulfide <=> L-Cysteine + Acetate (R00897, EC 2.5.1.47). Catalysed by cysteine synthase: cysK (E3U36_02925).
D-Ribose 5-phosphate => 5-Phospho-alpha-D-ribose 1-diphosphate. ATP + D-Ribose 5-phosphate <=> AMP + 5-Phospho-alpha-D-ribose 1-diphosphate (R01049, EC 2.7.6.1). Catalysed by ribose-phosphate pyrophosphokinase: E3U36_03170.
L-Aspartate => L-Asparagine. ATP + L-Aspartate + Ammonia <=> AMP + Diphosphate + L-Asparagine (R00483, EC 6.3.1.1). Catalysed by aspartate--ammonia ligase: E3U36_04005.
L-Glutamate => L-Glutamine. ATP + L-Glutamate + Ammonia <=> ADP + Orthophosphate + L-Glutamine (R00253, EC 6.3.1.2). Catalysed by glutamine synthetase: E3U36_08745.
Glycine <=> L-Serine. 5,10-Methylenetetrahydrofolate + Glycine + H2O <=> Tetrahydrofolate + L-Serine (R00945, EC 2.1.2.1). Catalysed by glycine hydroxymethyltransferase: E3U36_09150.
L-Serine => Pyruvate. L-Serine <=> Pyruvate + Ammonia (R00220, EC 4.3.1.17). Catalysed by L-serine dehydratase: E3U36_09905.
(S)-1-Pyrroline-5-carboxylate => L-Proline. L-Proline + NAD+ <=> (S)-1-Pyrroline-5-carboxylate + NADH + H+ (R01248, EC 1.5.1.2). Catalysed by pyrroline-5-carboxylate reductase: E3U36_08910.
O-Phospho-L-serine => L-Cysteine. O-Phospho-L-serine + Hydrogen sulfide <=> L-Cysteine + Orthophosphate (R07274, EC 2.5.1.47). Catalysed by cysteine synthase: cysK.

The pathway described above: Biosynthesis of amino acids - Arsenophonus endosymbiont of Aphis craccivora
KEGG pathway aed01230
Class: Pathway map

## Modules complete in this genome
Shikimate pathway, phosphoenolpyruvate + erythrose-4P => chorismate (M00022)
Tyrosine biosynthesis, chorismate => HPP => tyrosine (M00025)
Glycolysis, core module involving three-carbon compounds (M00002)
PRPP biosynthesis, ribose-5P => PRPP (M00005)
Pentose phosphate pathway, non-oxidative phase, fructose-6P => ribose-5P (M00007)
